Nucleotide metabolism - Salmonella enterica subsp. enterica serovar Bovismorbificans
KEGG pathway senb01232
Organism: Salmonella enterica subsp. enterica serovar Bovismorbificans (Prokaryotes > Bacteria > Enterobacteria > Salmonella)
Projected from a reference pathway through KEGG orthologs, so not all of it need apply to this organism.
Class: Pathway map

Deoxyribonucleotide biosynthesis, ADP/GDP/CDP/UDP => dATP/dGTP/dCTP/dUTP (module M00053, complete in this genome)
(1) ADP => dADP. dADP + Thioredoxin disulfide + H2O <=> Thioredoxin + ADP (R02017, EC 1.17.4.1). Catalysed by ribonucleoside-diphosphate reductase alpha chain: BN855_23580, BN855_28460; ribonucleoside-diphosphate reductase beta chain: nrdB (BN855_23590), BN855_28470.
(2) dADP <=> dATP. ATP + dADP <=> ADP + dATP (R01137, EC 2.7.4.6). Catalysed by nucleoside-diphosphate kinase: BN855_26120.
(3) New starting compound: GDP => dGDP. dGDP + Thioredoxin disulfide + H2O <=> GDP + Thioredoxin (R02019, EC 1.17.4.1). Catalysed by ribonucleoside-diphosphate reductase alpha chain: BN855_23580, BN855_28460; ribonucleoside-diphosphate reductase beta chain: nrdB, BN855_28470.
(4) dGDP <=> dGTP. ATP + dGDP <=> ADP + dGTP (R01857, EC 2.7.4.6). Catalysed by nucleoside-diphosphate kinase: BN855_26120.
(5) New starting compound: CDP => dCDP. dCDP + Thioredoxin disulfide + H2O <=> Thioredoxin + CDP (R02024, EC 1.17.4.1). Catalysed by ribonucleoside-diphosphate reductase alpha chain: BN855_23580, BN855_28460; ribonucleoside-diphosphate reductase beta chain: nrdB, BN855_28470.
(6) dCDP <=> dCTP. ATP + dCDP <=> ADP + dCTP (R02326, EC 2.7.4.6). Catalysed by nucleoside-diphosphate kinase: BN855_26120.
(7) New starting compound: UDP <=> dUDP. dUDP + Thioredoxin disulfide + H2O <=> Thioredoxin + UDP (R02018, EC 1.17.4.1). Catalysed by ribonucleoside-diphosphate reductase alpha chain: BN855_23580, BN855_28460; ribonucleoside-diphosphate reductase beta chain: nrdB, BN855_28470.
(8) dUDP <=> dUTP. ATP + dUDP <=> ADP + dUTP (R02331, EC 2.7.4.6). Catalysed by nucleoside-diphosphate kinase: BN855_26120.

Pyrimidine deoxyribonucleotide biosynthesis, UDP => dTTP (module M00938, complete in this genome)
(1) UDP <=> dUDP. Reaction R02018 (BN855_23580, BN855_28460, nrdB, BN855_28470), as in step 7 of module M00053.
(2) dUDP <=> dUTP. Reaction R02331 (BN855_26120), as in step 8 of module M00053.
(3) dUTP => dUMP. dUTP + H2O <=> dUMP + Diphosphate (R02100, EC 3.6.1.23). Catalysed by dUTP diphosphatase: dut (BN855_38260).
(4) dUMP => dTMP. dUMP + 5,10-Methylenetetrahydrofolate <=> Dihydrofolate + dTMP (R02101, EC 2.1.1.45). Catalysed by thymidylate synthase: thyA (BN855_30620).
(5) dTMP => dTDP. ATP + dTMP <=> ADP + dTDP (R02094, EC 2.7.4.9). Catalysed by dTMP kinase: tmk (BN855_11600).
(6) dTDP <=> dTTP. ATP + dTDP <=> ADP + dTTP (R02093, EC 2.7.4.6). Catalysed by nucleoside-diphosphate kinase: BN855_26120.

Guanine ribonucleotide biosynthesis, IMP => GDP,GTP (module M00050, complete in this genome)
(1) IMP => Xanthosine 5'-phosphate. IMP + NAD+ + H2O <=> Xanthosine 5'-phosphate + NADH + H+ (R01130, EC 1.1.1.205). Catalysed by IMP dehydrogenase: guaB (BN855_25960).
(2) Xanthosine 5'-phosphate => GMP. ATP + Xanthosine 5'-phosphate + Ammonia <=> AMP + Diphosphate + GMP (R01230, EC 6.3.5.2). Catalysed by GMP synthase (glutamine-hydrolysing): BN855_25220, BN855_25950. Alternatively: ATP + Xanthosine 5'-phosphate + L-Glutamine + H2O <=> AMP + Diphosphate + GMP + L-Glutamate (R01231, EC 6.3.5.2). Catalysed by GMP synthase (glutamine-hydrolysing): BN855_25220, BN855_25950.
(3) GMP <=> GDP. ATP + GMP <=> ADP + GDP (R00332, EC 2.7.4.8). Catalysed by guanylate kinase: gmk (BN855_38350).
(4) GDP <=> GTP. ATP + GDP <=> ADP + GTP (R00330, EC 2.7.4.6). Catalysed by nucleoside-diphosphate kinase: BN855_26120.

Pyrimidine ribonucleotide biosynthesis, UMP => UDP/UTP,CDP/CTP (module M00052, complete in this genome)
(1) UMP <=> UDP. ATP + UMP <=> ADP + UDP (R00158, EC 2.7.4.22). Catalysed by uridylate kinase: pyrH (BN855_2340).
(2) UDP <=> UTP. ATP + UDP <=> ADP + UTP (R00156, EC 2.7.4.6). Catalysed by nucleoside-diphosphate kinase: BN855_26120.
(3) UTP => CTP. ATP + UTP + Ammonia <=> ADP + Orthophosphate + CTP (R00571, EC 6.3.4.2). Catalysed by CTP synthase: pyrG (BN855_30070). Alternatively: ATP + UTP + L-Glutamine + H2O <=> ADP + Orthophosphate + CTP + L-Glutamate (R00573, EC 6.3.4.2). Catalysed by CTP synthase: pyrG.
(4) CTP <=> CDP. ATP + CDP <=> ADP + CTP (R00570, EC 2.7.4.6). Catalysed by nucleoside-diphosphate kinase: BN855_26120.

Adenine ribonucleotide biosynthesis, IMP => ADP,ATP (module M00049, complete in this genome)
(1) IMP => N6-(1,2-Dicarboxyethyl)-AMP. GTP + IMP + L-Aspartate <=> GDP + Orthophosphate + N6-(1,2-Dicarboxyethyl)-AMP (R01135, EC 6.3.4.4). Catalysed by adenylosuccinate synthase: BN855_44380.
(2) N6-(1,2-Dicarboxyethyl)-AMP => AMP. N6-(1,2-Dicarboxyethyl)-AMP <=> Fumarate + AMP (R01083, EC 4.3.2.2). Catalysed by adenylosuccinate lyase: purB (BN855_12580).
(3) AMP <=> ADP. ATP + AMP <=> 2 ADP (R00127, EC 2.7.4.3). Catalysed by adenylate kinase: BN855_4870.
(4) ADP <=> ATP. ATP + NDP <=> ADP + Nucleoside triphosphate (R00331, EC 2.7.4.6). Catalysed by nucleoside-diphosphate kinase: BN855_26120.

Adenine ribonucleotide degradation, AMP => Urate (module M00958, partly present)
(1) AMP => IMP. Reaction R00181. No gene is listed for this step.
(2) IMP => Inosine. IMP + H2O <=> Inosine + Orthophosphate (R01126, EC 3.1.3.5, 3.1.3.-). Catalysed by 5'-nucleotidase: BN855_6670; 5'/3'-nucleotidase: surE (BN855_29710); 5'-nucleotidase / UDP-sugar diphosphatase: BN855_4940; GMP/IMP 5'-nucleotidase: BN855_35740.
(3) From the substrate of step 1: AMP => Adenosine. AMP + H2O <=> Adenosine + Orthophosphate (R00183, EC 3.1.3.5). Catalysed by 5'-nucleotidase: BN855_6670; 5'/3'-nucleotidase: surE; 5'-nucleotidase / UDP-sugar diphosphatase: BN855_4940.
(4) Adenosine => Inosine. Adenosine + H2O <=> Inosine + Ammonia (R01560, EC 3.5.4.4). Catalysed by adenosine deaminase: BN855_14990; purine-nucleoside/S-methyl-5'-thioadenosine phosphorylase / adenosine deaminase: BN855_27560.
(5) Inosine <=> Hypoxanthine. Inosine + Orthophosphate <=> Hypoxanthine + alpha-D-Ribose 1-phosphate (R01863, EC 2.4.2.1). Catalysed by purine-nucleoside phosphorylase: xapA (BN855_25060); purine-nucleoside phosphorylase: deoD (BN855_46410); purine-nucleoside/S-methyl-5'-thioadenosine phosphorylase / adenosine deaminase: BN855_27560; purine/pyrimidine-nucleoside phosphorylase: yaiE (BN855_3860).
(6) Hypoxanthine => Xanthine. Reaction R01768 or R01769. No gene is listed for this step.
(7) Xanthine => Urate. Reaction R02103 or R02107. No gene is listed for this step.

Guanine ribonucleotide degradation, GMP => Urate (module M00959, partly present)
(1) GMP => Guanosine. GMP + H2O <=> Guanosine + Orthophosphate (R01227, EC 3.1.3.5, 3.1.3.-). Catalysed by 5'-nucleotidase: BN855_6670; 5'/3'-nucleotidase: surE; 5'-nucleotidase / UDP-sugar diphosphatase: BN855_4940; GMP/IMP 5'-nucleotidase: BN855_35740.
(2) Guanosine <=> Guanine. Guanosine + Orthophosphate <=> Guanine + alpha-D-Ribose 1-phosphate (R02147, EC 2.4.2.1). Catalysed by purine-nucleoside phosphorylase: xapA; purine-nucleoside phosphorylase: deoD; purine-nucleoside/S-methyl-5'-thioadenosine phosphorylase / adenosine deaminase: BN855_27560; purine/pyrimidine-nucleoside phosphorylase: yaiE.
(3) Guanine => Xanthine. Reaction R01676. No gene is listed for this step.
(4) Xanthine => Urate. Reaction R02103 or R02107. No gene is listed for this step.

Further reactions
* AMP => Adenine. AMP + H2O <=> Adenine + D-Ribose 5-phosphate (R00182, EC 3.2.2.4). Catalysed by AMP nucleosidase: amn (BN855_20960); pyrimidine/purine-5'-nucleotide nucleosidase: BN855_30290.
* Adenine <=> AMP. AMP + Diphosphate <=> Adenine + 5-Phospho-alpha-D-ribose 1-diphosphate (R00190, EC 2.4.2.7). Catalysed by adenine phosphoribosyltransferase: BN855_4820.
* Hypoxanthine => IMP. IMP + Diphosphate <=> Hypoxanthine + 5-Phospho-alpha-D-ribose 1-diphosphate (R01132, EC 2.4.2.8). Catalysed by hypoxanthine phosphoribosyltransferase: hpt (BN855_1830).
* GMP => IMP. IMP + Ammonia + NADP+ <=> GMP + NADPH + H+ (R01134, EC 1.7.1.7). Catalysed by GMP reductase: guaC (BN855_1500).
* dGTP => Deoxyguanosine. dGTP + H2O <=> Deoxyguanosine + Triphosphate (R01856, EC 3.1.5.1). Catalysed by dGTPase: dgt (BN855_2240).
* dGMP => Deoxyguanosine. dGMP + H2O <=> Deoxyguanosine + Orthophosphate (R01968, EC 3.1.3.5, 3.1.3.89). Catalysed by 5'-nucleotidase: BN855_6670; 5'/3'-nucleotidase: surE; 5'-deoxynucleotidase: yfbR (BN855_24140); 5'-nucleotidase / UDP-sugar diphosphatase: BN855_4940.
* Deoxyguanosine <=> Guanine. Deoxyguanosine + Orthophosphate <=> Guanine + 2-Deoxy-D-ribose 1-phosphate (R01969, EC 2.4.2.1). Catalysed by purine-nucleoside phosphorylase: xapA; purine-nucleoside phosphorylase: deoD.
* Guanine => GMP. GMP + Diphosphate <=> Guanine + 5-Phospho-alpha-D-ribose 1-diphosphate (R01229, EC 2.4.2.22, 2.4.2.8). Catalysed by hypoxanthine phosphoribosyltransferase: hpt; xanthine phosphoribosyltransferase: gpt (BN855_3080).
* dGMP <=> dGDP. ATP + dGMP <=> ADP + dGDP (R02090, EC 2.7.4.8). Catalysed by guanylate kinase: gmk.
* CMP => Cytosine. CMP + H2O <=> Cytosine + D-Ribose 5-phosphate (R00510, EC 3.2.2.10). Catalysed by pyrimidine/purine-5'-nucleotide nucleosidase: BN855_30290.
* Cytosine => Uracil. Cytosine + H2O <=> Uracil + Ammonia (R00974, EC 3.5.4.1). Catalysed by cytosine/creatinine deaminase: BN855_34120.
* Uracil => UMP. UMP + Diphosphate <=> Uracil + 5-Phospho-alpha-D-ribose 1-diphosphate (R00966, EC 2.4.2.9). Catalysed by uracil phosphoribosyltransferase: BN855_25850.
* UMP => Uridine. UMP + H2O <=> Uridine + Orthophosphate (R00963, EC 3.1.3.5, 3.1.3.-). Catalysed by 5'-nucleotidase: BN855_6670; 5'/3'-nucleotidase: surE; pyrimidine 5'-nucleotidase: yjjG (BN855_46290); 5'-nucleotidase / UDP-sugar diphosphatase: BN855_4940.
* Uridine => UMP. ATP + Uridine <=> ADP + UMP (R00964, EC 2.7.1.48). Catalysed by uridine kinase: udk (BN855_22110).
* UMP => Uracil. UMP + H2O <=> Uracil + D-Ribose 5-phosphate (R12955, EC 3.2.2.10). Catalysed by pyrimidine/purine-5'-nucleotide nucleosidase: BN855_30290.
* Uridine => UMP. GTP + Uridine <=> GDP + UMP (R00968, EC 2.7.1.48). Catalysed by uridine kinase: udk.
* Uridine => Uracil. Uridine + H2O <=> Uracil + D-Ribose (R01080, EC 3.2.2.3, 3.2.2.8). Catalysed by pyrimidine-specific ribonucleoside hydrolase: BN855_6550; non-specific riboncleoside hydrolase: yaaF (BN855_530).
* Uridine <=> Uracil. Uridine + Orthophosphate <=> Uracil + alpha-D-Ribose 1-phosphate (R01876, EC 2.4.2.2, 2.4.2.3). Catalysed by uridine phosphorylase: udp (BN855_40400); purine/pyrimidine-nucleoside phosphorylase: yaiE.
* CMP => Cytidine. CMP + H2O <=> Cytidine + Orthophosphate (R00511, EC 3.1.3.5, 3.1.3.-). Catalysed by 5'-nucleotidase: BN855_6670; 5'/3'-nucleotidase: surE; pyrimidine 5'-nucleotidase: yjjG; 5'-nucleotidase / UDP-sugar diphosphatase: BN855_4940.
* Cytidine => CMP. ATP + Cytidine <=> ADP + CMP (R00513, EC 2.7.1.48). Catalysed by uridine kinase: udk.
* CMP <=> CDP. ATP + CMP <=> ADP + CDP (R00512, EC 2.7.4.25). Catalysed by CMP/dCMP kinase: BN855_9200.
* Cytidine => CMP. GTP + Cytidine <=> GDP + CMP (R00517, EC 2.7.1.48). Catalysed by uridine kinase: udk.
* Cytidine => Uridine. Cytidine + H2O <=> Uridine + Ammonia (R01878, EC 3.5.4.5). Catalysed by cytidine deaminase: BN855_22720.
* Cytidine => Cytosine. Cytidine + H2O <=> Cytosine + D-Ribose (R02137, EC 3.2.2.8). Catalysed by pyrimidine-specific ribonucleoside hydrolase: BN855_6550; non-specific riboncleoside hydrolase: yaaF.
* Cytidine <=> Cytosine. Cytidine + Orthophosphate <=> Cytosine + alpha-D-Ribose 1-phosphate (R02296, EC 2.4.2.2). Catalysed by purine/pyrimidine-nucleoside phosphorylase: yaiE.
* dCTP => dCMP. dCTP + H2O <=> dCMP + Diphosphate (R01668, EC 3.6.1.65). Catalysed by (d)CTP diphosphatase: BN855_13350.
* dUMP => dUDP. ATP + dUMP <=> ADP + dUDP (R02098, EC 2.7.4.9). Catalysed by dTMP kinase: tmk.
* dUMP => Deoxyuridine. dUMP + H2O <=> Deoxyuridine + Orthophosphate (R02102, EC 3.1.3.5, 3.1.3.89, 3.1.3.-). Catalysed by 5'-nucleotidase: BN855_6670; 5'/3'-nucleotidase: surE; 5'-deoxynucleotidase: yfbR; pyrimidine 5'-nucleotidase: yjjG; 5'-nucleotidase / UDP-sugar diphosphatase: BN855_4940.
* Deoxyuridine => dUMP. ATP + Deoxyuridine <=> ADP + dUMP (R02099, EC 2.7.1.21). Catalysed by thymidine kinase: tdk (BN855_18040).
* dCMP => Deoxycytidine. dCMP + H2O <=> Deoxycytidine + Orthophosphate (R01664, EC 3.1.3.5, 3.1.3.89, 3.1.3.-). Catalysed by 5'-nucleotidase: BN855_6670; 5'/3'-nucleotidase: surE; 5'-deoxynucleotidase: yfbR; pyrimidine 5'-nucleotidase: yjjG; 5'-nucleotidase / UDP-sugar diphosphatase: BN855_4940.
* dCMP <=> dCDP. ATP + dCMP <=> ADP + dCDP (R01665, EC 2.7.4.25). Catalysed by CMP/dCMP kinase: BN855_9200.
* Deoxycytidine => Deoxyuridine. Deoxycytidine + H2O <=> Deoxyuridine + Ammonia (R02485, EC 3.5.4.5). Catalysed by cytidine deaminase: BN855_22720.
* dCTP => dUTP. dCTP + H2O <=> dUTP + Ammonia (R02325, EC 3.5.4.13). Catalysed by dCTP deaminase: dcd (BN855_22100).
* dTMP => Thymidine. dTMP + H2O <=> Thymidine + Orthophosphate (R01569, EC 3.1.3.5, 3.1.3.89, 3.1.3.-). Catalysed by 5'-nucleotidase: BN855_6670; 5'/3'-nucleotidase: surE; 5'-deoxynucleotidase: yfbR; pyrimidine 5'-nucleotidase: yjjG; 5'-nucleotidase / UDP-sugar diphosphatase: BN855_4940.
* Thymidine => dTMP. ATP + Thymidine <=> ADP + dTMP (R01567, EC 2.7.1.21). Catalysed by thymidine kinase: tdk.
* dTMP => Thymine. dTMP + H2O <=> Thymine + 2-Deoxy-D-ribose 1-phosphate (R12956, EC 3.2.2.10). Catalysed by pyrimidine/purine-5'-nucleotide nucleosidase: BN855_30290.
* Thymidine <=> Thymine. Thymidine + Orthophosphate <=> Thymine + 2-Deoxy-D-ribose 1-phosphate (R01570, EC 2.4.2.2, 2.4.2.4). Catalysed by thymidine phosphorylase: BN855_46390; purine/pyrimidine-nucleoside phosphorylase: yaiE.
* dTTP => dTMP. dTTP + H2O <=> dTMP + Diphosphate (R11323, EC 3.6.1.9, 3.6.1.-). Catalysed by nucleoside triphosphate diphosphatase: BN855_30080; nucleoside triphosphate pyrophosphatase: maf (BN855_34490).
* Inosine <=> IMP. ATP + Inosine <=> ADP + IMP (R01131, EC 2.7.1.73). Catalysed by inosine kinase: BN855_4910.
* Adenosine <=> Adenine. Adenosine + Orthophosphate <=> Adenine + alpha-D-Ribose 1-phosphate (R01561, EC 2.4.2.1). Catalysed by purine-nucleoside phosphorylase: xapA; purine-nucleoside phosphorylase: deoD; purine-nucleoside/S-methyl-5'-thioadenosine phosphorylase / adenosine deaminase: BN855_27560; purine/pyrimidine-nucleoside phosphorylase: yaiE.
* Xanthine => Xanthosine 5'-phosphate. Xanthosine 5'-phosphate + Diphosphate <=> Xanthine + 5-Phospho-alpha-D-ribose 1-diphosphate (R02142, EC 2.4.2.22, 2.4.2.8). Catalysed by hypoxanthine phosphoribosyltransferase: hpt; xanthine phosphoribosyltransferase: gpt.
* Xanthosine 5'-phosphate => Xanthosine. Xanthosine 5'-phosphate + H2O <=> Xanthosine + Orthophosphate (R02719, EC 3.1.3.5). Catalysed by 5'-nucleotidase: BN855_6670; 5'/3'-nucleotidase: surE; 5'-nucleotidase / UDP-sugar diphosphatase: BN855_4940.
* Xanthosine <=> Xanthine. Xanthosine + Orthophosphate <=> Xanthine + alpha-D-Ribose 1-phosphate (R02297, EC 2.4.2.1). Catalysed by purine-nucleoside phosphorylase: xapA; purine-nucleoside phosphorylase: deoD; purine/pyrimidine-nucleoside phosphorylase: yaiE.
* ATP => AMP. ATP + H2O <=> AMP + Diphosphate (R00087, EC 3.6.1.9). Catalysed by nucleoside triphosphate diphosphatase: BN855_30080.
* ATP => dATP. ATP + Formate <=> dATP + CO2 + H2O (R11634, EC 1.1.98.6). Catalysed by ribonucleoside-triphosphate reductase (formate): nrdD (BN855_45270).
* GTP => GMP. GTP + H2O <=> GMP + Diphosphate (R00426, EC 3.6.1.9). Catalysed by nucleoside triphosphate diphosphatase: BN855_30080.
* GTP => dGTP. GTP + Formate <=> dGTP + CO2 + H2O (R11633, EC 1.1.98.6). Catalysed by ribonucleoside-triphosphate reductase (formate): nrdD.
* UTP => UMP. UTP + H2O <=> UMP + Diphosphate (R00662, EC 3.6.1.9, 3.6.1.-). Catalysed by nucleoside triphosphate diphosphatase: BN855_30080; nucleoside triphosphate pyrophosphatase: maf; UTP pyrophosphatase: BN855_33010.
* UTP => dUTP. UTP + Formate <=> dUTP + CO2 + H2O (R11635, EC 1.1.98.6). Catalysed by ribonucleoside-triphosphate reductase (formate): nrdD.
* CTP => CMP. CTP + H2O <=> CMP + Diphosphate (R00515, EC 3.6.1.65, 3.6.1.9, 3.6.1.-). Catalysed by nucleoside triphosphate diphosphatase: BN855_30080; nucleoside triphosphate pyrophosphatase: maf; (d)CTP diphosphatase: BN855_13350.
* CTP => dCTP. CTP + Formate <=> dCTP + CO2 + H2O (R11636, EC 1.1.98.6). Catalysed by ribonucleoside-triphosphate reductase (formate): nrdD.
* Guanosine <=> GMP. ATP + Guanosine <=> ADP + GMP (R01228, EC 2.7.1.73). Catalysed by inosine kinase: BN855_4910.
* XTP => Xanthosine 5'-phosphate. XTP + H2O <=> Xanthosine 5'-phosphate + Diphosphate (R02720, EC 3.6.1.66). Catalysed by XTP/dITP diphosphohydrolase: rdgB (BN855_31750).
* dIDP <=> dITP. ATP + dIDP <=> ADP + dITP (R03530, EC 2.7.4.6). Catalysed by nucleoside-diphosphate kinase: BN855_26120.
* dITP => 2'-Deoxyinosine 5'-phosphate. dITP + H2O <=> 2'-Deoxyinosine 5'-phosphate + Diphosphate (R03531, EC 3.6.1.66). Catalysed by XTP/dITP diphosphohydrolase: rdgB.
* 2'-Deoxyinosine 5'-phosphate => Deoxyinosine. 2'-Deoxyinosine 5'-phosphate + H2O <=> Deoxyinosine + Orthophosphate (R12958, EC 3.1.3.5, 3.1.3.89). Catalysed by 5'-nucleotidase: BN855_6670; 5'/3'-nucleotidase: surE; 5'-deoxynucleotidase: yfbR; 5'-nucleotidase / UDP-sugar diphosphatase: BN855_4940.
* Deoxyinosine <=> Hypoxanthine. Deoxyinosine + Orthophosphate <=> Hypoxanthine + 2-Deoxy-D-ribose 1-phosphate (R02748, EC 2.4.2.1). Catalysed by purine-nucleoside phosphorylase: xapA; purine-nucleoside phosphorylase: deoD.
* XTP => XDP. XTP + H2O <=> XDP + Orthophosphate (R12589, EC 3.6.1.73). Catalysed by inosine/xanthosine triphosphatase: BN855_46570.
* ITP => IDP. ITP + H2O <=> IDP + Orthophosphate (R00719, EC 3.6.1.73). Catalysed by inosine/xanthosine triphosphatase: BN855_46570.
* IDP <=> ITP. ATP + IDP <=> ADP + ITP (R00722, EC 2.7.4.6). Catalysed by nucleoside-diphosphate kinase: BN855_26120.
* dAMP <=> dADP. ATP + dAMP <=> ADP + dADP (R01547, EC 2.7.4.3). Catalysed by adenylate kinase: BN855_4870.
* dAMP => Deoxyadenosine. dAMP + H2O <=> Deoxyadenosine + Orthophosphate (R02088, EC 3.1.3.5, 3.1.3.89). Catalysed by 5'-nucleotidase: BN855_6670; 5'/3'-nucleotidase: surE; 5'-deoxynucleotidase: yfbR; 5'-nucleotidase / UDP-sugar diphosphatase: BN855_4940.
* Deoxyadenosine => Deoxyinosine. Deoxyadenosine + H2O <=> Deoxyinosine + Ammonia (R02556, EC 3.5.4.4). Catalysed by adenosine deaminase: BN855_14990.
* Deoxyadenosine <=> Adenine. Deoxyadenosine + Orthophosphate <=> Adenine + 2-Deoxy-D-ribose 1-phosphate (R02557, EC 2.4.2.1). Catalysed by purine-nucleoside phosphorylase: xapA; purine-nucleoside phosphorylase: deoD.

Modules complete in this genome
* Adenine ribonucleotide biosynthesis, IMP => ADP,ATP (M00049)
* Guanine ribonucleotide biosynthesis, IMP => GDP,GTP (M00050)
* Pyrimidine ribonucleotide biosynthesis, UMP => UDP/UTP,CDP/CTP (M00052)
* Deoxyribonucleotide biosynthesis, ADP/GDP/CDP/UDP => dATP/dGTP/dCTP/dUTP (M00053)
* Pyrimidine deoxyribonucleotide biosynthesis, UDP => dTTP (M00938)
